Oxidative Phosphorylation in Acinetobacter johnsonii XBB1
Subsystem of KBase model GCF_001484935.1, a genome-scale metabolic model of Acinetobacter johnsonii XBB1. It holds 12 reactions and 28 genes.
The model file names no subsystems; reactions are grouped by the subsystem or pathway that their identifiers have in BiGG, VMH, KEGG or MetaCyc, so a group may be only a fragment of its pathway.

1. hydrogenase (ubiquinone-8: 2 protons), EC 1.18.99.1
   2 H+ [cytosol] + H2 [cytosol] + Ubiquinone-8 [cytosol] => 2 H+ [extracellular space] + Ubiquinol-8 [cytosol]
   Genes: RZ95_RS06800 and RZ95_RS12840 and RZ95_RS14120

2. succinate dehyrdogenase
   FADH2 + Ubiquinone-8 => FAD + H+ + Ubiquinol-8  (cytosol)
   Genes: (RZ95_RS04265 and RZ95_RS04270) or (RZ95_RS17655 and RZ95_RS04255) or RZ95_RS04260

3. quinone reductase, EC 1.6.5.2, 1.6.5.3
   NADH + H+ + 2-Demethylmenaquinone 8 => NAD + 2-Demethylmenaquinol 8  (cytosol)
   Genes: RZ95_RS06985

4. Glucose dehydrogenase (ubiquinone-8 as acceptor)
   H2O [cytosol] + D-Glucose [cytosol] + Ubiquinone-8 [extracellular space] => H+ [cytosol] + GLCN [cytosol] + Ubiquinol-8 [extracellular space]
   Genes: RZ95_RS03245

5. NAD(P) transhydrogenase, EC 1.6.1.1
   NADH [cytosol] + NADP [cytosol] + 2 H+ [extracellular space] <=> NAD [cytosol] + NADPH [cytosol] + 2 H+ [cytosol]
   Genes: (RZ95_RS14040 and RZ95_RS14035 and RZ95_RS14030) or RZ95_RS11005

6. lactate oxidation, EC 1.1.2.3
   L-Lactate + Ubiquinone-8 => Pyruvate + Ubiquinol-8  (cytosol)
   Genes: RZ95_RS11120 and RZ95_RS14455

7. Nitrate reductase (Ubiquinol-8), EC 1.7.99.4
   2 H+ [cytosol] + Nitrate [cytosol] + Ubiquinol-8 [cytosol] => H2O [cytosol] + 2 H+ [extracellular space] + Nitrite [cytosol] + Ubiquinone-8 [cytosol]
   Genes: RZ95_RS05770

8. Nitrate reductase (Menaquinol-8)
   2 H+ [cytosol] + Nitrate [cytosol] + Menaquinol 8 [cytosol] <=> H2O [cytosol] + 2 H+ [extracellular space] + Nitrite [cytosol] + Menaquinone 8 [cytosol]
   Genes: (RZ95_RS05760 and RZ95_RS05765) or RZ95_RS05770

9. NADH dehydrogenase (menaquinone-8 & 0 protons), EC 1.6.5.3
   NADH + H+ + Menaquinone 8 => NAD + Menaquinol 8  (cytosol)
   Genes: RZ95_RS06985

10. cytochrome oxidase bd (menaquinol-8: 2 protons)
   0.5 O2 [cytosol] + 2 H+ [cytosol] + Menaquinol 8 [cytosol] => H2O [cytosol] + 2 H+ [extracellular space] + Menaquinone 8 [cytosol]
   Genes: RZ95_RS06070 or (RZ95_RS06800 and RZ95_RS12840 and RZ95_RS14120) or RZ95_RS06060 or (RZ95_RS14125 and RZ95_RS06790 and RZ95_RS12845 and RZ95_RS06795) or (RZ95_RS17655 and RZ95_RS04255) or RZ95_RS06055 or RZ95_RS06065

11. glycerol-3-phosphate dehydrogenase (menaquinone-8), EC 1.1.99.5
   Glycerol-3-phosphate + Menaquinone 8 => Glycerone-phosphate + Menaquinol 8  (cytosol)
   Genes: RZ95_RS11665

12. L-Lactate dehydrogenase (menaquinone), EC 1.1.2.3
   L-Lactate + Menaquinone 8 => Pyruvate + Menaquinol 8  (cytosol)
   Genes: RZ95_RS11120 and RZ95_RS14455